Bile acid biosynthesis in Homo sapiens
Subsystem of ecModel (SysBioChalmers/EnzymeConstrained_humanModels), a genome-scale metabolic model of Homo sapiens. It holds 151 reactions and 55 genes.

- ATP [cytosol] + choloyl-CoA [cytosol] + H2O [cytosol] -> ADP [cytosol] + choloyl-CoA [peroxisome] + Pi [cytosol]. HMR_1659, encoded by IDH3G or PDZD4 or ABCD1 or SLC6A8 or SSR4 or BCAP31 or PLXNB3 or L1CAM.
- choloyl-CoA [peroxisome] + H2O [peroxisome] + 1.5964e-07 prot_O14734 [extracellular] -> cholate [peroxisome] + CoA [peroxisome] + H+ [peroxisome]. (No1), encoded by ACOT8.
- H+ + NADPH + O2 + Chenodeoxycholate -> 2 H2O + NADP+ + 7-Ketolithocholate in the cytosol. Formation of 7-Ketolithocholate, no gene assigned.
- ATP [cytosol] + H2O [cytosol] + tauroursodeoxycholate [cytosol] -> ADP [cytosol] + H+ [cytosol] + Pi [cytosol] + tauroursodeoxycholate [extracellular]. Transport of Bile Acid, Tauroursodeoxycholate, Active Transport, encoded by ABCC3.
- ATP [cytosol] + glycoursodeoxycholate [cytosol] + H2O [cytosol] -> ADP [cytosol] + glycoursodeoxycholate [extracellular] + H+ [cytosol] + Pi [cytosol]. Transport of Bile Acid, Glycoursodeoxycholate, Active Transport, encoded by ABCC3.
- cholesterol [endoplasmic reticulum] + H+ [endoplasmic reticulum] + NADPH [endoplasmic reticulum] + O2 [endoplasmic reticulum] + 0.034722 prot_P22680 [extracellular] -> 7alpha-hydroxycholesterol [endoplasmic reticulum] + H2O [endoplasmic reticulum] + NADP+ [endoplasmic reticulum]. (No1), encoded by CYP7A1.
- 7alpha-hydroxycholesterol [endoplasmic reticulum] + NAD+ [endoplasmic reticulum] + 0.0015753 prot_Q9H2F3 [extracellular] -> 7alpha-hydroxycholest-4-en-3-one [endoplasmic reticulum] + H+ [endoplasmic reticulum] + NADH [endoplasmic reticulum]. (No1), encoded by HSD3B7.
- 7alpha-hydroxycholest-4-en-3-one [endoplasmic reticulum] + H+ [endoplasmic reticulum] + NADH [endoplasmic reticulum] + O2 [endoplasmic reticulum] + 0.00061492 prot_Q9UNU6 [extracellular] -> 7alpha,12alpha-dihydroxycholest-4-en-3-one [endoplasmic reticulum] + H2O [endoplasmic reticulum] + NAD+ [endoplasmic reticulum]. (No1), encoded by CYP8B1.
- 7alpha-hydroxycholest-4-en-3-one [endoplasmic reticulum] + H+ [endoplasmic reticulum] + NADPH [endoplasmic reticulum] + 0.0015753 prot_Q9H2F3 [extracellular] -> 25-hydroxycholesterol [endoplasmic reticulum] + NADP+ [endoplasmic reticulum]. Cholest-5-Ene-3Beta, 7Alpha-Diol:NAD+ 3-Oxidoreductase Bile Acid Biosynthesis (reversible) (No1), encoded by HSD3B7.
- 25-hydroxycholesterol [endoplasmic reticulum] + NADP+ [endoplasmic reticulum] + 0.0015753 prot_Q9H2F3 [extracellular] -> 7alpha-hydroxycholest-4-en-3-one [endoplasmic reticulum] + H+ [endoplasmic reticulum] + NADPH [endoplasmic reticulum]. Cholest-5-Ene-3Beta, 7Alpha-Diol:NAD+ 3-Oxidoreductase Bile Acid Biosynthesis (No1), encoded by HSD3B7.
- 7alpha-hydroxycholesterol [endoplasmic reticulum] + NADP+ [endoplasmic reticulum] + 0.0015753 prot_Q9H2F3 [extracellular] -> 7alpha-hydroxycholest-4-en-3-one [endoplasmic reticulum] + H+ [endoplasmic reticulum] + NADPH [endoplasmic reticulum]. (No1), encoded by HSD3B7.
- 7alpha,12alpha-dihydroxycholest-4-en-3-one [cytosol] + H+ [cytosol] + NADPH [cytosol] + 0.0014245 prot_P51857 [extracellular] -> 7alpha,12alpha-dihydroxy-5beta-cholestan-3-one [cytosol] + NADP+ [cytosol]. (No1), encoded by AKR1D1.
- 7alpha,12alpha-dihydroxy-5beta-cholestan-3-one + H+ + NADPH -> pmet_HMR_1599 in the cytosol. (arm), encoded by AKR1C2 or AKR1C1 or AKR1C3.
- 0.0036075 prot_P52895 [extracellular] + pmet_HMR_1599 [cytosol] -> 5beta-cholestan-3alpha,7alpha,12alpha-triol [cytosol] + NADP+ [cytosol]. (No1), encoded by AKR1C2.
- 0.00019425 prot_Q04828 [extracellular] + pmet_HMR_1599 [cytosol] -> 5beta-cholestan-3alpha,7alpha,12alpha-triol [cytosol] + NADP+ [cytosol]. (No2), encoded by AKR1C1.
- 0.0036075 prot_P42330 [extracellular] + pmet_HMR_1599 [cytosol] -> 5beta-cholestan-3alpha,7alpha,12alpha-triol [cytosol] + NADP+ [cytosol]. (No3), encoded by AKR1C3.
- 3alpha,7alpha,12alpha-trihydroxy-5beta-cholestanate [endoplasmic reticulum] + ATP [endoplasmic reticulum] + CoA [endoplasmic reticulum] + 0.00017815 prot_Q9Y2P5 [extracellular] -> 25(R)THCA-CoA [endoplasmic reticulum] + AMP [endoplasmic reticulum] + PPi [endoplasmic reticulum]. (No1), encoded by SLC27A5.
- 3alpha,7alpha,12alpha-trihydroxy-5beta-cholestanate [peroxisome] + ATP [peroxisome] + CoA [peroxisome] + 0.00017815 prot_Q9Y2P5 [extracellular] -> 25(R)THCA-CoA [peroxisome] + AMP [peroxisome] + PPi [peroxisome]. (No1), encoded by SLC27A5.
- 25(R)THCA-CoA [peroxisome] + 4.5612e-06 prot_Q9UHK6 [extracellular] -> 25(S)THCA-CoA [peroxisome]. (No1), encoded by AMACR.
- 25(S)THCA-CoA + FADH2 + O2 -> pmet_HMR_1638 in the peroxisome. (arm), encoded by ACOX3 or ACOX1.
- 12.8601 prot_O15254 [extracellular] + pmet_HMR_1638 [peroxisome] -> 3alpha,7alpha,12alpha-trihydroxy-5beta-cholest-24-enoyl-CoA [peroxisome] + FAD [peroxisome] + 2 H2O [peroxisome]. (No1), encoded by ACOX3.
- 3alpha,7alpha,12alpha-trihydroxy-5beta-cholest-24-enoyl-CoA [peroxisome] + H2O [peroxisome] + 3.858e-09 prot_Q08426 [extracellular] + 3.858e-09 prot_P09110 [extracellular] + 3.858e-09 prot_P51659 [extracellular] -> (24R,25R)3alpha,7alpha,12alpha,24-tetrahydroxy-5beta-cholestanoyl-CoA [peroxisome]. (No1), encoded by ACAA1 and EHHADH and HSD17B4.
- (24R,25R)3alpha,7alpha,12alpha,24-tetrahydroxy-5beta-cholestanoyl-CoA [peroxisome] + NAD+ [peroxisome] + 1.5288e-07 prot_Q08426 [extracellular] + 1.5288e-07 prot_P09110 [extracellular] + 1.5288e-07 prot_P51659 [extracellular] -> 3alpha,7alpha,12alpha-trihydroxy-5beta-24-oxocholestanoyl-CoA [peroxisome] + H+ [peroxisome] + NADH [peroxisome]. (No1), encoded by ACAA1 and EHHADH and HSD17B4.
- 3alpha,7alpha,12alpha-trihydroxy-5beta-24-oxocholestanoyl-CoA + CoA -> pmet_HMR_1652 in the peroxisome. (arm), encoded by ACAA1 or SCP2.
- 1.8769e-05 prot_P09110 [extracellular] + pmet_HMR_1652 [peroxisome] -> choloyl-CoA [peroxisome] + propanoyl-CoA [peroxisome]. (No1), encoded by ACAA1.
- 9.4162e-06 prot_P22307 [extracellular] + pmet_HMR_1652 [peroxisome] -> choloyl-CoA [peroxisome] + propanoyl-CoA [peroxisome]. (No2), encoded by SCP2.
- 3alpha,7alpha,12alpha-trihydroxy-5beta-cholest-24-enoyl-CoA [peroxisome] + H+ [peroxisome] + NADPH [peroxisome] + O2 [peroxisome] + 1.4172e-06 prot_P51659 [extracellular] -> 3alpha,7alpha,12alpha-trihydroxy-5beta-24-oxocholestanoyl-CoA [peroxisome] + H2O [peroxisome] + NADP+ [peroxisome]. Hydroxysteroid (17-Beta) Dehydrogenase 4 (No1), encoded by HSD17B4.
- 12.8601 prot_Q15067 [extracellular] + pmet_HMR_1638 [peroxisome] -> 3alpha,7alpha,12alpha-trihydroxy-5beta-cholest-24-enoyl-CoA [peroxisome] + FAD [peroxisome] + 2 H2O [peroxisome]. (No2), encoded by ACOX1.
- 25(S)THCA-CoA + O2 -> pmet_HMR_1639 in the peroxisome. (arm), encoded by ACOX3 or ACOX1.
- 12.8601 prot_O15254 [extracellular] + pmet_HMR_1639 [peroxisome] -> 3alpha,7alpha,12alpha-trihydroxy-5beta-cholest-24-enoyl-CoA [peroxisome] + H2O2 [peroxisome]. (No1), encoded by ACOX3.
- 12.8601 prot_Q15067 [extracellular] + pmet_HMR_1639 [peroxisome] -> 3alpha,7alpha,12alpha-trihydroxy-5beta-cholest-24-enoyl-CoA [peroxisome] + H2O2 [peroxisome]. (No2), encoded by ACOX1.
- 25(R)THCA-CoA [mitochondria] + 4.5612e-06 prot_Q9UHK6 [extracellular] -> 25(S)THCA-CoA [mitochondria]. (No1), encoded by AMACR.
- 25(S)THCA-CoA + O2 -> pmet_HMR_1637 in the mitochondria. (arm), encoded by ACOX3 or ACOX1.
- 12.8601 prot_O15254 [extracellular] + pmet_HMR_1637 [mitochondria] -> 3alpha,7alpha,12alpha-trihydroxy-5beta-cholest-24-enoyl-CoA [mitochondria] + H2O2 [mitochondria]. (No1), encoded by ACOX3.
- 12.8601 prot_Q15067 [extracellular] + pmet_HMR_1637 [mitochondria] -> 3alpha,7alpha,12alpha-trihydroxy-5beta-cholest-24-enoyl-CoA [mitochondria] + H2O2 [mitochondria]. (No2), encoded by ACOX1.
- 3alpha,7alpha,12alpha-trihydroxy-5beta-24-oxocholestanoyl-CoA + CoA -> pmet_HMR_1653 in the mitochondria. (arm), encoded by ACAA1 or SCP2.
- 1.8769e-05 prot_P09110 [extracellular] + pmet_HMR_1653 [mitochondria] -> choloyl-CoA [mitochondria] + propanoyl-CoA [mitochondria]. (No1), encoded by ACAA1.
- choloyl-CoA [mitochondria] + H2O [mitochondria] + 1.5964e-07 prot_O14734 [extracellular] -> cholate [mitochondria] + CoA [mitochondria] + H+ [mitochondria]. (No1), encoded by ACOT8.
- H2O + propanoyl-CoA -> pmet_HMR_3799 in the mitochondria. (arm), encoded by ACOT7 or ACOT2.
- 8.4175e-07 prot_O00154 [extracellular] + pmet_HMR_3799 [mitochondria] -> CoA [mitochondria] + H+ [mitochondria] + propanoate [mitochondria]. (No1), encoded by ACOT7.
- 8.4175e-07 prot_P49753 [extracellular] + pmet_HMR_3799 [mitochondria] -> CoA [mitochondria] + H+ [mitochondria] + propanoate [mitochondria]. (No2), encoded by ACOT2.
- 9.4162e-06 prot_P22307 [extracellular] + pmet_HMR_1653 [mitochondria] -> choloyl-CoA [mitochondria] + propanoyl-CoA [mitochondria]. (No2), encoded by SCP2.
- choloyl-CoA [cytosol] + H2O [cytosol] + 1.5964e-07 prot_O14734 [extracellular] -> cholate [cytosol] + CoA [cytosol] + H+ [cytosol]. (No1), encoded by ACOT8.
- cholate [cytosol] + UDP-glucuronate [cytosol] + 1.9399e-07 prot_Q9Y4X1 [extracellular] -> UDP [cytosol] + Cholic acid-24glucuronide, CA-24G [cytosol]. UDP-Glucuronosyltransferase (UGT) cytosolic (cholic acid) (No1), encoded by UGT2A1.
- 7alpha-hydroxycholest-4-en-3-one [cytosol] + H+ [cytosol] + NADPH [cytosol] + 0.0014245 prot_P51857 [extracellular] -> 7alpha-hydroxy-5beta-cholestan-3-one [cytosol] + NADP+ [cytosol]. (No1), encoded by AKR1D1.
- 7alpha-hydroxy-5beta-cholestan-3-one + H+ + NADPH -> pmet_HMR_1676 in the cytosol. (arm), encoded by AKR1C2 or AKR1C1 or AKR1C3.
- 0.0036075 prot_P52895 [extracellular] + pmet_HMR_1676 [cytosol] -> 5beta-cholestane-3alpha,7alpha-diol [cytosol] + NADP+ [cytosol]. (No1), encoded by AKR1C2.
- 5beta-cholestane-3alpha,7alpha-diol [cytosol] + H+ [cytosol] + NADPH [cytosol] + O2 [cytosol] + 0.0012801 prot_Q02318 [extracellular] -> 5beta-cholestane-3alpha,7alpha,26-triol [cytosol] + H2O [cytosol] + NADP+ [cytosol]. (No1), encoded by CYP27A1.
- 5beta-cholestane-3alpha,7alpha,26-triol [cytosol] + NAD+ [cytosol] + 1.5288e-07 prot_P11766 [extracellular] -> 3alpha,7alpha-dihydroxy-5beta-cholestan-26-al [cytosol] + H+ [cytosol] + NADH [cytosol]. (reversible) (No1), encoded by ADH5.
- 3alpha,7alpha-dihydroxy-5beta-cholestan-26-al [cytosol] + H+ [cytosol] + NADH [cytosol] + 5.4466e-07 prot_P11766 [extracellular] -> 5beta-cholestane-3alpha,7alpha,26-triol [cytosol] + NAD+ [cytosol]. (No1), encoded by ADH5.
- 3alpha,7alpha-dihydroxy-5beta-cholestan-26-al + H2O + NAD+ -> pmet_HMR_1692 in the cytosol. (arm), encoded by ALDH3A2 or ALDH1B1 or ALDH9A1 or ALDH7A1.
- 7.9365e-05 prot_P51648 [extracellular] + pmet_HMR_1692 [cytosol] -> 3alpha,7alpha-dihydroxy-5beta-cholestanate [cytosol] + 2 H+ [cytosol] + NADH [cytosol]. (No1), encoded by ALDH3A2.
- 3alpha,7alpha-dihydroxy-5beta-cholestanate [cytosol] + ATP [cytosol] + CoA [cytosol] + 0.00017815 prot_Q9Y2P5 [extracellular] -> 25(R)DHCA-CoA [cytosol] + AMP [cytosol] + PPi [cytosol]. (No1), encoded by SLC27A5.
- 3alpha,7alpha-dihydroxy-5beta-cholestanate + 2 H+ + NADH -> pmet_HMR_1692_REV in the cytosol. (reversible) (arm), encoded by ALDH3A2 or ALDH1B1 or ALDH9A1 or ALDH7A1.
- 1.1574e-06 prot_P51648 [extracellular] + pmet_HMR_1692_REV [cytosol] -> 3alpha,7alpha-dihydroxy-5beta-cholestan-26-al [cytosol] + H2O [cytosol] + NAD+ [cytosol]. (reversible) (No1), encoded by ALDH3A2.
- 1.1574e-06 prot_P30837 [extracellular] + pmet_HMR_1692_REV [cytosol] -> 3alpha,7alpha-dihydroxy-5beta-cholestan-26-al [cytosol] + H2O [cytosol] + NAD+ [cytosol]. (reversible) (No2), encoded by ALDH1B1.
- 1.1574e-06 prot_P49189 [extracellular] + pmet_HMR_1692_REV [cytosol] -> 3alpha,7alpha-dihydroxy-5beta-cholestan-26-al [cytosol] + H2O [cytosol] + NAD+ [cytosol]. (reversible) (No3), encoded by ALDH9A1.
- 1.1574e-06 prot_P49419 [extracellular] + pmet_HMR_1692_REV [cytosol] -> 3alpha,7alpha-dihydroxy-5beta-cholestan-26-al [cytosol] + H2O [cytosol] + NAD+ [cytosol]. (reversible) (No4), encoded by ALDH7A1.
- 7.9365e-05 prot_P30837 [extracellular] + pmet_HMR_1692 [cytosol] -> 3alpha,7alpha-dihydroxy-5beta-cholestanate [cytosol] + 2 H+ [cytosol] + NADH [cytosol]. (No2), encoded by ALDH1B1.
- 7.9365e-05 prot_P49189 [extracellular] + pmet_HMR_1692 [cytosol] -> 3alpha,7alpha-dihydroxy-5beta-cholestanate [cytosol] + 2 H+ [cytosol] + NADH [cytosol]. (No3), encoded by ALDH9A1.
- 7.9365e-05 prot_P49419 [extracellular] + pmet_HMR_1692 [cytosol] -> 3alpha,7alpha-dihydroxy-5beta-cholestanate [cytosol] + 2 H+ [cytosol] + NADH [cytosol]. (No4), encoded by ALDH7A1.
- 0.00019425 prot_Q04828 [extracellular] + pmet_HMR_1676 [cytosol] -> 5beta-cholestane-3alpha,7alpha-diol [cytosol] + NADP+ [cytosol]. (No2), encoded by AKR1C1.
- 0.0036075 prot_P42330 [extracellular] + pmet_HMR_1676 [cytosol] -> 5beta-cholestane-3alpha,7alpha-diol [cytosol] + NADP+ [cytosol]. (No3), encoded by AKR1C3.
- 3alpha,7alpha-dihydroxy-5beta-cholestanate [endoplasmic reticulum] + ATP [endoplasmic reticulum] + CoA [endoplasmic reticulum] + 0.00017815 prot_Q9Y2P5 [extracellular] -> 25(R)DHCA-CoA [endoplasmic reticulum] + AMP [endoplasmic reticulum] + PPi [endoplasmic reticulum]. (No1), encoded by SLC27A5.
- 3alpha,7alpha-dihydroxy-5beta-cholestanate [peroxisome] + ATP [peroxisome] + CoA [peroxisome] + 0.00017815 prot_Q9Y2P5 [extracellular] -> 25(R)DHCA-CoA [peroxisome] + AMP [peroxisome] + PPi [peroxisome]. (No1), encoded by SLC27A5.
- 25(R)DHCA-CoA [peroxisome] + 4.5612e-06 prot_Q9UHK6 [extracellular] -> 25(S)DHCA-CoA [peroxisome]. (No1), encoded by AMACR.
- 25(S)DHCA-CoA [peroxisome] + 4.5612e-06 prot_Q9UHK6 [extracellular] -> 25(R)DHCA-CoA [peroxisome]. (reversible) (No1), encoded by AMACR.
- 25(R)DHCA-CoA [peroxisome] + 0.5 O2 [peroxisome] + 4.5612e-06 prot_Q9UHK6 [extracellular] -> 3alpha,7alpha-dihydroxy-5beta-cholest-24-enoyl-CoA [peroxisome] + H2O [peroxisome]. Alpha-Methylacyl Coenzyme A Racemase (Reductase) (No1), encoded by AMACR.
- 3alpha,7alpha-dihydroxy-5beta-cholest-24-enoyl-CoA [peroxisome] + H2O [peroxisome] + 3.858e-09 prot_Q08426 [extracellular] + 3.858e-09 prot_P09110 [extracellular] + 3.858e-09 prot_P51659 [extracellular] -> (24R,25R)3alpha,7alpha,24-trihydroxy-5beta-cholestanoyl-CoA [peroxisome]. (No1), encoded by ACAA1 and EHHADH and HSD17B4.
- (24R,25R)3alpha,7alpha,24-trihydroxy-5beta-cholestanoyl-CoA [peroxisome] + NAD+ [peroxisome] + 1.5288e-07 prot_Q08426 [extracellular] + 1.5288e-07 prot_P09110 [extracellular] + 1.5288e-07 prot_P51659 [extracellular] -> 3alpha,7alpha-dihydroxy-24-oxo-5beta-cholestanoyl coa [peroxisome] + H+ [peroxisome] + NADH [peroxisome]. (No1), encoded by ACAA1 and EHHADH and HSD17B4.
- 3alpha,7alpha-dihydroxy-24-oxo-5beta-cholestanoyl coa + CoA -> pmet_HMR_1710 in the peroxisome. (arm), encoded by ACAA1 or SCP2.
- 1.8769e-05 prot_P09110 [extracellular] + pmet_HMR_1710 [peroxisome] -> chenodeoxycholoyl-CoA [peroxisome] + propanoyl-CoA [peroxisome]. (No1), encoded by ACAA1.
- 9.4162e-06 prot_P22307 [extracellular] + pmet_HMR_1710 [peroxisome] -> chenodeoxycholoyl-CoA [peroxisome] + propanoyl-CoA [peroxisome]. (No2), encoded by SCP2.
- (24R,25R)3alpha,7alpha,24-trihydroxy-5beta-cholestanoyl-CoA [peroxisome] + 2 H+ [peroxisome] + 2 NADPH [peroxisome] + O2 [peroxisome] + 1.4172e-06 prot_P51659 [extracellular] -> 3alpha,7alpha-dihydroxy-5beta-cholest-24-enoyl-CoA [peroxisome] + 3 H2O [peroxisome] + 2 NADP+ [peroxisome]. Hydroxysteroid (17-Beta) Dehydrogenase 4 (No1), encoded by HSD17B4.
- 7 3alpha,7alpha-dihydroxy-5beta-cholest-24-enoyl-CoA [peroxisome] + 3 CO2 [peroxisome] + 8 CoA [peroxisome] + 2 H2O [peroxisome] + 7.533e-05 prot_P22307 [extracellular] -> 8 propanoyl-CoA [peroxisome] + 7 Chenodeoxyglycocholoyl Coenzyme A [peroxisome]. Peroxisomal Thiolase 2 (No1), encoded by SCP2.
- 25(R)DHCA-CoA [peroxisome] + CoA [peroxisome] + O2 [peroxisome] + 9.4162e-06 prot_P22307 [extracellular] -> chenodeoxycholoyl-CoA [peroxisome] + H2O [peroxisome] + propanoyl-CoA [peroxisome]. Propionyl Coenzyme A C2-Trimethyltridecanoyltransferase (No1), encoded by SCP2.
- H2O [cytosol] + sulfochenodeoxycholate [cytosol] + 4.2867e-05 prot_P08842 [extracellular] -> chenodiol [cytosol] + H+ [cytosol] + sulfate [cytosol]. (No1), encoded by STS.
- ATP [cytosol] + chenodiol [cytosol] + CoA [cytosol] + 0.00017815 prot_Q9Y2P5 [extracellular] -> AMP [cytosol] + chenodeoxycholoyl-CoA [cytosol] + PPi [cytosol]. (reversible) (No1), encoded by SLC27A5.
- chenodeoxycholoyl-CoA + H2O -> pmet_HMR_1718 in the cytosol. (arm), encoded by ACOT7 or ACOT2.
- 8.4175e-07 prot_O00154 [extracellular] + pmet_HMR_1718 [cytosol] -> chenodiol [cytosol] + CoA [cytosol] + H+ [cytosol]. (No1), encoded by ACOT7.
- 8.4175e-07 prot_P49753 [extracellular] + pmet_HMR_1718 [cytosol] -> chenodiol [cytosol] + CoA [cytosol] + H+ [cytosol]. (No2), encoded by ACOT2.
- AMP [cytosol] + chenodeoxycholoyl-CoA [cytosol] + PPi [cytosol] + 0.00017815 prot_Q9Y2P5 [extracellular] -> ATP [cytosol] + chenodiol [cytosol] + CoA [cytosol]. (No1), encoded by SLC27A5.
- cholest-5-ene-3beta,7alpha,24(S)-triol [cytosol] + NAD+ [cytosol] + 0.0015753 prot_Q9H2F3 [extracellular] -> 4-cholesten-7alpha,24(S)-diol-3-one [cytosol] + H+ [cytosol] + NADH [cytosol]. (No1), encoded by HSD3B7.
- cholest-5-ene-3beta,7alpha,27-triol [cytosol] + NAD+ [cytosol] + 0.0015753 prot_Q9H2F3 [extracellular] -> 4-cholesten-7alpha,27-diol-3-one [cytosol] + H+ [cytosol] + NADH [cytosol]. (No1), encoded by HSD3B7.
- cysteine [cytosol] + O2 [cytosol] + 0.0001634 prot_Q16878 [extracellular] -> 3-sulfinoalanine [cytosol] + 2 H+ [cytosol]. (No1), encoded by CDO1.
- 3-sulfinoalanine [cytosol] + 2 H+ [cytosol] + 4.7402e-05 prot_Q9Y600 [extracellular] -> CO2 [cytosol] + hypotaurine [cytosol]. (No1), encoded by CSAD.
- H2O + hypotaurine + NAD+ -> H+ + NADH + taurine in the cytosol. (reversible) (EC 1.8.1.3), no gene assigned.
- H+ + NADH + taurine -> H2O + hypotaurine + NAD+ in the cytosol. HMR_3911 (EC 1.8.1.3), no gene assigned.
- H+ [cytosol] + hypotaurine [cytosol] + 5.144e-05 prot_Q96SZ5 [extracellular] -> cysteamine [cytosol] + O2 [cytosol]. (reversible) (No1), encoded by ADO.
- cysteamine [cytosol] + O2 [cytosol] + 5.144e-05 prot_Q96SZ5 [extracellular] -> H+ [cytosol] + hypotaurine [cytosol]. (No1), encoded by ADO.
- H+ [cytosol] + L-cysteate [cytosol] + 4.7402e-05 prot_Q9Y600 [extracellular] -> CO2 [cytosol] + taurine [cytosol]. (No1), encoded by CSAD.
- 3alpha,7alpha,12alpha-trihydroxy-5beta-cholestanate + 2 H+ + NADH -> pmet_RE3346M in the mitochondria. Aldehyde Dehydrogenase (NAD+) (arm), encoded by ALDH1B1 or ALDH7A1.
- 1.1574e-06 prot_P30837 [extracellular] + pmet_RE3346M [mitochondria] -> 3alpha,7alpha,12alpha-trihydroxy-5beta-cholestan-27-al [mitochondria] + H2O [mitochondria] + NAD+ [mitochondria]. Aldehyde Dehydrogenase (NAD+) (No1), encoded by ALDH1B1.
- 1.1574e-06 prot_P49419 [extracellular] + pmet_RE3346M [mitochondria] -> 3alpha,7alpha,12alpha-trihydroxy-5beta-cholestan-27-al [mitochondria] + H2O [mitochondria] + NAD+ [mitochondria]. Aldehyde Dehydrogenase (NAD+) (No2), encoded by ALDH7A1.
- UDP-glucuronate [cytosol] + Chenodeoxycholate [cytosol] + 1.9399e-07 prot_Q6UWM9 [extracellular] -> UDP [cytosol] + Chenodeoxycholic acid-24glucuronide, CDCA-24G [cytosol]. UDP-Glucuronosyltransferase (UGT) cytosolic (chenodeoxycholic acid) (No1), encoded by UGT2A3.
- UDP-glucuronate [cytosol] + Chenodeoxycholate [cytosol] + 1.9399e-07 prot_Q6UWM9 [extracellular] -> UDP [cytosol] + Chenodeoxycholic acid-3glucuronide, CDCA-3G [cytosol]. UDP-Glucuronosyltransferase (UGT) cytosolic (chenodeoxycholic acid) (No1), encoded by UGT2A3.
- UDP-glucuronate [cytosol] + Hyocholic acid; gamma-Muricholate [cytosol] + 1.9399e-07 prot_Q6UWM9 [extracellular] -> UDP [cytosol] + Hyocholic acid-24glucuronide, HCA-24G [cytosol]. UDP-Glucuronosyltransferase (UGT) cytosolic (hyocholic acid) (No1), encoded by UGT2A3.
- UDP-glucuronate [cytosol] + Hyocholic acid; gamma-Muricholate [cytosol] + 1.9399e-07 prot_P06133 [extracellular] -> UDP [cytosol] + Hyocholic acid-6glucuronide, HCA-6G [cytosol]. UDP-Glucuronosyltransferase (UGT) cytosolic (hyocholic acid) (No1), encoded by UGT2B4.
- hyodeoxycholate [cytosol] + UDP-glucuronate [cytosol] + 1.9399e-07 prot_Q6UWM9 [extracellular] -> H+ [cytosol] + UDP [cytosol] + Hyodeoxycholic acid-24glucuronide, HDCA-24G [cytosol]. UDP-Glucuronosyltransferase (UGT) cytosolic (hyodeoxycholic acid) (No1), encoded by UGT2A3.
- hyodeoxycholate [cytosol] + UDP-glucuronate [cytosol] + 1.9399e-07 prot_Q6UWM9 [extracellular] -> H+ [cytosol] + UDP [cytosol] + Hyodeoxycholic acid-6glucuronide, HDCA-6G [cytosol]. UDP-Glucuronosyltransferase (UGT) cytosolic (hyodeoxycholic acid) (No1), encoded by UGT2A3.
- 3alpha,7alpha,12alpha-trihydroxy-5beta-cholestanate [cytosol] + ATP [cytosol] + CoA [cytosol] + 0.00017815 prot_Q9Y2P5 [extracellular] -> 25(R)THCA-CoA [cytosol] + AMP [cytosol] + PPi [cytosol]. (No1), encoded by SLC27A5.
- AMP [endoplasmic reticulum] + chenodeoxycholoyl-CoA [endoplasmic reticulum] + PPi [endoplasmic reticulum] + 0.00017815 prot_Q9Y2P5 [extracellular] -> ATP [endoplasmic reticulum] + chenodiol [endoplasmic reticulum] + CoA [endoplasmic reticulum]. (No1), encoded by SLC27A5.
- ATP [endoplasmic reticulum] + chenodiol [endoplasmic reticulum] + CoA [endoplasmic reticulum] + 0.00017815 prot_Q9Y2P5 [extracellular] -> AMP [endoplasmic reticulum] + chenodeoxycholoyl-CoA [endoplasmic reticulum] + PPi [endoplasmic reticulum]. (reversible) (No1), encoded by SLC27A5.
- 7alpha,25-dihydroxy-4-cholesten-3-one [endoplasmic reticulum] + H+ [endoplasmic reticulum] + NADH [endoplasmic reticulum] + 0.0015753 prot_Q9H2F3 [extracellular] -> cholest-5-ene-3beta,7alpha,25-triol [endoplasmic reticulum] + NAD+ [endoplasmic reticulum]. (No1), encoded by HSD3B7.
- cholest-5-ene-3beta,7alpha,25-triol [endoplasmic reticulum] + NAD+ [endoplasmic reticulum] + 0.0015753 prot_Q9H2F3 [extracellular] -> 7alpha,25-dihydroxy-4-cholesten-3-one [endoplasmic reticulum] + H+ [endoplasmic reticulum] + NADH [endoplasmic reticulum]. (reversible) (No1), encoded by HSD3B7.
- 3alpha,7alpha,12alpha,25-tetrahydroxy-5beta-cholestane-24-one + H+ + NADPH -> pmet_HMR_1813 in the endoplasmic reticulum. (arm), encoded by HSD3B7 or DHRS2 or HTATIP2 or RDH10 or CBR4 or CTBP1 or RDH13 or BDH2 or HSD11B1L or WWOX or AKR1C1 or ADH5 or AKR1B10 or HSD17B11 or HSD17B8 or RDH14.
- 0.0015753 prot_Q9H2F3 [extracellular] + pmet_HMR_1813 [endoplasmic reticulum] -> 5beta-cholestane-3alpha,7alpha,12alpha,24s,25-pentol [endoplasmic reticulum] + NADP+ [endoplasmic reticulum]. (No1), encoded by HSD3B7.
- 5beta-cholestane-3alpha,7alpha,12alpha,24s,25-pentol + NADP+ -> pmet_HMR_1813_REV in the endoplasmic reticulum. (reversible) (arm), encoded by HSD3B7 or DHRS2 or HTATIP2 or RDH10 or CBR4 or CTBP1 or RDH13 or BDH2 or HSD11B1L or WWOX or AKR1C1 or ADH5 or AKR1B10 or HSD17B11 or HSD17B8 or RDH14.
- 0.0015753 prot_Q9H2F3 [extracellular] + pmet_HMR_1813_REV [endoplasmic reticulum] -> 3alpha,7alpha,12alpha,25-tetrahydroxy-5beta-cholestane-24-one [endoplasmic reticulum] + H+ [endoplasmic reticulum] + NADPH [endoplasmic reticulum]. (reversible) (No1), encoded by HSD3B7.
- 1.1067e-06 prot_Q13268 [extracellular] + pmet_HMR_1813_REV [endoplasmic reticulum] -> 3alpha,7alpha,12alpha,25-tetrahydroxy-5beta-cholestane-24-one [endoplasmic reticulum] + H+ [endoplasmic reticulum] + NADPH [endoplasmic reticulum]. (reversible) (No2), encoded by DHRS2.
- 1.1067e-06 prot_Q9BUP3 [extracellular] + pmet_HMR_1813_REV [endoplasmic reticulum] -> 3alpha,7alpha,12alpha,25-tetrahydroxy-5beta-cholestane-24-one [endoplasmic reticulum] + H+ [endoplasmic reticulum] + NADPH [endoplasmic reticulum]. (reversible) (No3), encoded by HTATIP2.
- 0.15432 prot_Q8IZV5 [extracellular] + pmet_HMR_1813_REV [endoplasmic reticulum] -> 3alpha,7alpha,12alpha,25-tetrahydroxy-5beta-cholestane-24-one [endoplasmic reticulum] + H+ [endoplasmic reticulum] + NADPH [endoplasmic reticulum]. (reversible) (No4), encoded by RDH10.
- 1.1067e-06 prot_Q8N4T8 [extracellular] + pmet_HMR_1813_REV [endoplasmic reticulum] -> 3alpha,7alpha,12alpha,25-tetrahydroxy-5beta-cholestane-24-one [endoplasmic reticulum] + H+ [endoplasmic reticulum] + NADPH [endoplasmic reticulum]. (reversible) (No5), encoded by CBR4.
- 1.1067e-06 prot_Q13363 [extracellular] + pmet_HMR_1813_REV [endoplasmic reticulum] -> 3alpha,7alpha,12alpha,25-tetrahydroxy-5beta-cholestane-24-one [endoplasmic reticulum] + H+ [endoplasmic reticulum] + NADPH [endoplasmic reticulum]. (reversible) (No6), encoded by CTBP1.
- 1.1067e-06 prot_Q8NBN7 [extracellular] + pmet_HMR_1813_REV [endoplasmic reticulum] -> 3alpha,7alpha,12alpha,25-tetrahydroxy-5beta-cholestane-24-one [endoplasmic reticulum] + H+ [endoplasmic reticulum] + NADPH [endoplasmic reticulum]. (reversible) (No7), encoded by RDH13.
- 0.00054825 prot_Q9BUT1 [extracellular] + pmet_HMR_1813_REV [endoplasmic reticulum] -> 3alpha,7alpha,12alpha,25-tetrahydroxy-5beta-cholestane-24-one [endoplasmic reticulum] + H+ [endoplasmic reticulum] + NADPH [endoplasmic reticulum]. (reversible) (No8), encoded by BDH2.
- 1.1067e-06 prot_Q7Z5J1 [extracellular] + pmet_HMR_1813_REV [endoplasmic reticulum] -> 3alpha,7alpha,12alpha,25-tetrahydroxy-5beta-cholestane-24-one [endoplasmic reticulum] + H+ [endoplasmic reticulum] + NADPH [endoplasmic reticulum]. (reversible) (No9), encoded by HSD11B1L.
- 1.1067e-06 prot_Q9NZC7 [extracellular] + pmet_HMR_1813_REV [endoplasmic reticulum] -> 3alpha,7alpha,12alpha,25-tetrahydroxy-5beta-cholestane-24-one [endoplasmic reticulum] + H+ [endoplasmic reticulum] + NADPH [endoplasmic reticulum]. (reversible) (No10), encoded by WWOX.
- 0.00018275 prot_Q04828 [extracellular] + pmet_HMR_1813_REV [endoplasmic reticulum] -> 3alpha,7alpha,12alpha,25-tetrahydroxy-5beta-cholestane-24-one [endoplasmic reticulum] + H+ [endoplasmic reticulum] + NADPH [endoplasmic reticulum]. (reversible) (No11), encoded by AKR1C1.
- 9.812e-07 prot_P11766 [extracellular] + pmet_HMR_1813_REV [endoplasmic reticulum] -> 3alpha,7alpha,12alpha,25-tetrahydroxy-5beta-cholestane-24-one [endoplasmic reticulum] + H+ [endoplasmic reticulum] + NADPH [endoplasmic reticulum]. (reversible) (No12), encoded by ADH5.
- 1.1067e-06 prot_O60218 [extracellular] + pmet_HMR_1813_REV [endoplasmic reticulum] -> 3alpha,7alpha,12alpha,25-tetrahydroxy-5beta-cholestane-24-one [endoplasmic reticulum] + H+ [endoplasmic reticulum] + NADPH [endoplasmic reticulum]. (reversible) (No13), encoded by AKR1B10.
- 4.7893e-05 prot_Q8NBQ5 [extracellular] + pmet_HMR_1813_REV [endoplasmic reticulum] -> 3alpha,7alpha,12alpha,25-tetrahydroxy-5beta-cholestane-24-one [endoplasmic reticulum] + H+ [endoplasmic reticulum] + NADPH [endoplasmic reticulum]. (reversible) (No14), encoded by HSD17B11.
- 4.7893e-05 prot_Q92506 [extracellular] + pmet_HMR_1813_REV [endoplasmic reticulum] -> 3alpha,7alpha,12alpha,25-tetrahydroxy-5beta-cholestane-24-one [endoplasmic reticulum] + H+ [endoplasmic reticulum] + NADPH [endoplasmic reticulum]. (reversible) (No15), encoded by HSD17B8.
- 1.1067e-06 prot_Q9HBH5 [extracellular] + pmet_HMR_1813_REV [endoplasmic reticulum] -> 3alpha,7alpha,12alpha,25-tetrahydroxy-5beta-cholestane-24-one [endoplasmic reticulum] + H+ [endoplasmic reticulum] + NADPH [endoplasmic reticulum]. (reversible) (No16), encoded by RDH14.
- 1.5518e-06 prot_Q13268 [extracellular] + pmet_HMR_1813 [endoplasmic reticulum] -> 5beta-cholestane-3alpha,7alpha,12alpha,24s,25-pentol [endoplasmic reticulum] + NADP+ [endoplasmic reticulum]. (No2), encoded by DHRS2.
- 1.5518e-06 prot_Q9BUP3 [extracellular] + pmet_HMR_1813 [endoplasmic reticulum] -> 5beta-cholestane-3alpha,7alpha,12alpha,24s,25-pentol [endoplasmic reticulum] + NADP+ [endoplasmic reticulum]. (No3), encoded by HTATIP2.
- 0.50505 prot_Q8IZV5 [extracellular] + pmet_HMR_1813 [endoplasmic reticulum] -> 5beta-cholestane-3alpha,7alpha,12alpha,24s,25-pentol [endoplasmic reticulum] + NADP+ [endoplasmic reticulum]. (No4), encoded by RDH10.
- 1.5518e-06 prot_Q8N4T8 [extracellular] + pmet_HMR_1813 [endoplasmic reticulum] -> 5beta-cholestane-3alpha,7alpha,12alpha,24s,25-pentol [endoplasmic reticulum] + NADP+ [endoplasmic reticulum]. (No5), encoded by CBR4.
- 1.5518e-06 prot_Q13363 [extracellular] + pmet_HMR_1813 [endoplasmic reticulum] -> 5beta-cholestane-3alpha,7alpha,12alpha,24s,25-pentol [endoplasmic reticulum] + NADP+ [endoplasmic reticulum]. (No6), encoded by CTBP1.
- 1.5518e-06 prot_Q8NBN7 [extracellular] + pmet_HMR_1813 [endoplasmic reticulum] -> 5beta-cholestane-3alpha,7alpha,12alpha,24s,25-pentol [endoplasmic reticulum] + NADP+ [endoplasmic reticulum]. (No7), encoded by RDH13.
- 0.00054825 prot_Q9BUT1 [extracellular] + pmet_HMR_1813 [endoplasmic reticulum] -> 5beta-cholestane-3alpha,7alpha,12alpha,24s,25-pentol [endoplasmic reticulum] + NADP+ [endoplasmic reticulum]. (No8), encoded by BDH2.
- 1.5518e-06 prot_Q7Z5J1 [extracellular] + pmet_HMR_1813 [endoplasmic reticulum] -> 5beta-cholestane-3alpha,7alpha,12alpha,24s,25-pentol [endoplasmic reticulum] + NADP+ [endoplasmic reticulum]. (No9), encoded by HSD11B1L.
- 1.5518e-06 prot_Q9NZC7 [extracellular] + pmet_HMR_1813 [endoplasmic reticulum] -> 5beta-cholestane-3alpha,7alpha,12alpha,24s,25-pentol [endoplasmic reticulum] + NADP+ [endoplasmic reticulum]. (No10), encoded by WWOX.
- 0.00019425 prot_Q04828 [extracellular] + pmet_HMR_1813 [endoplasmic reticulum] -> 5beta-cholestane-3alpha,7alpha,12alpha,24s,25-pentol [endoplasmic reticulum] + NADP+ [endoplasmic reticulum]. (No11), encoded by AKR1C1.
- 5.7774e-08 prot_P11766 [extracellular] + pmet_HMR_1813 [endoplasmic reticulum] -> 5beta-cholestane-3alpha,7alpha,12alpha,24s,25-pentol [endoplasmic reticulum] + NADP+ [endoplasmic reticulum]. (No12), encoded by ADH5.
- 1.5518e-06 prot_O60218 [extracellular] + pmet_HMR_1813 [endoplasmic reticulum] -> 5beta-cholestane-3alpha,7alpha,12alpha,24s,25-pentol [endoplasmic reticulum] + NADP+ [endoplasmic reticulum]. (No13), encoded by AKR1B10.
- 4.7893e-05 prot_Q8NBQ5 [extracellular] + pmet_HMR_1813 [endoplasmic reticulum] -> 5beta-cholestane-3alpha,7alpha,12alpha,24s,25-pentol [endoplasmic reticulum] + NADP+ [endoplasmic reticulum]. (No14), encoded by HSD17B11.
- 4.7893e-05 prot_Q92506 [extracellular] + pmet_HMR_1813 [endoplasmic reticulum] -> 5beta-cholestane-3alpha,7alpha,12alpha,24s,25-pentol [endoplasmic reticulum] + NADP+ [endoplasmic reticulum]. (No15), encoded by HSD17B8.
- 1.5518e-06 prot_Q9HBH5 [extracellular] + pmet_HMR_1813 [endoplasmic reticulum] -> 5beta-cholestane-3alpha,7alpha,12alpha,24s,25-pentol [endoplasmic reticulum] + NADP+ [endoplasmic reticulum]. (No16), encoded by RDH14.
- 3alpha,12alpha-dihydroxy-5beta-cholanate [cytosol] + ATP [cytosol] + CoA [cytosol] + 0.00017815 prot_Q9Y2P5 [extracellular] -> AMP [cytosol] + deoxycholoyl-CoA [cytosol] + PPi [cytosol]. (No1), encoded by SLC27A5.
- AMP [cytosol] + deoxycholoyl-CoA [cytosol] + PPi [cytosol] + 0.00017815 prot_Q9Y2P5 [extracellular] -> 3alpha,12alpha-dihydroxy-5beta-cholanate [cytosol] + ATP [cytosol] + CoA [cytosol]. (reversible) (No1), encoded by SLC27A5.
- 3alpha,12alpha-dihydroxy-5beta-cholanate [cytosol] + UDP-glucuronate [cytosol] + 1.9399e-07 prot_P16662 [extracellular] -> UDP [cytosol] + Deoxycholic acid-24glucuronide, CDA-24G [cytosol]. UDP-Glucuronosyltransferase (UGT) cytosolic (deoxycholic acid) (No1), encoded by UGT2B7.
- 3alpha,12alpha-dihydroxy-5beta-cholanate [cytosol] + UDP-glucuronate [cytosol] + 1.9399e-07 prot_P16662 [extracellular] -> UDP [cytosol] + Deoxycholic acid-3glucuronide, CDA-3G [cytosol]. UDP-Glucuronosyltransferase (UGT) cytosolic (deoxycholic acid) (No1), encoded by UGT2B7.
- 3alpha,12alpha-dihydroxy-5beta-cholanate [endoplasmic reticulum] + ATP [endoplasmic reticulum] + CoA [endoplasmic reticulum] + 0.00017815 prot_Q9Y2P5 [extracellular] -> AMP [endoplasmic reticulum] + deoxycholoyl-CoA [endoplasmic reticulum] + PPi [endoplasmic reticulum]. (No1), encoded by SLC27A5.
- AMP [endoplasmic reticulum] + deoxycholoyl-CoA [endoplasmic reticulum] + PPi [endoplasmic reticulum] + 0.00017815 prot_Q9Y2P5 [extracellular] -> 3alpha,12alpha-dihydroxy-5beta-cholanate [endoplasmic reticulum] + ATP [endoplasmic reticulum] + CoA [endoplasmic reticulum]. (reversible) (No1), encoded by SLC27A5.
- AMP [cytosol] + glycolithocholate [cytosol] + H+ [cytosol] + PPi [cytosol] + 8.4175e-07 prot_Q14032 [extracellular] -> ATP [cytosol] + glycine [cytosol] + lithocholate [cytosol]. (No1), encoded by BAAT.
- ATP [cytosol] + glycine [cytosol] + lithocholate [cytosol] + 8.4175e-07 prot_Q14032 [extracellular] -> AMP [cytosol] + glycolithocholate [cytosol] + H+ [cytosol] + PPi [cytosol]. (reversible) (No1), encoded by BAAT.
- lithocholate [cytosol] + UDP-glucuronate [cytosol] + 1.9399e-07 prot_Q6UWM9 [extracellular] -> UDP [cytosol] + Lithocholic acid-24glucuronide, CDCA-24G [cytosol]. UDP-Glucuronosyltransferase (UGT) cytosolic (lithocholic acid) (No1), encoded by UGT2A3.
- lithocholate [cytosol] + UDP-glucuronate [cytosol] + 1.9399e-07 prot_Q6UWM9 [extracellular] -> UDP [cytosol] + Lithocholic acid-3glucuronide, CDCA-3G [cytosol]. UDP-Glucuronosyltransferase (UGT) cytosolic (lithocholic acid) (No1), encoded by UGT2A3.
- 3alpha,7alpha,12alpha-trihydroxy-5beta-cholestanate [cytosol] + 2 H+ [cytosol] + NADH [cytosol] + 1.1574e-06 prot_P49189 [extracellular] -> H2O [cytosol] + NAD+ [cytosol] + 3alpha,7alpha,12alpha-trihydroxy-5beta-cholestan-27-al [cytosol]. Aldehyde Dehydrogenase (NAD+) (No1), encoded by ALDH9A1.
- H2O [cytosol] + NAD+ [cytosol] + 3alpha,7alpha,12alpha-trihydroxy-5beta-cholestan-27-al [cytosol] + 7.9365e-05 prot_P49189 [extracellular] -> 3alpha,7alpha,12alpha-trihydroxy-5beta-cholestanate [cytosol] + 2 H+ [cytosol] + NADH [cytosol]. Aldehyde Dehydrogenase (NAD+) (reversible) (No1), encoded by ALDH9A1.

Genes: IDH3G, PDZD4, ABCD1, SLC6A8, SSR4, BCAP31, PLXNB3, L1CAM, ABCC3, CYP7A1, HSD3B7, CYP8B1, AKR1D1, AKR1C2, AKR1C1, AKR1C3, SLC27A5, AMACR, ACOX3, ACOX1, ACAA1, EHHADH, HSD17B4, SCP2, ACOT8, CYP27A1, ADH5, ALDH3A2, ALDH1B1, ALDH9A1, ALDH7A1, ACOT7, ACOT2, STS, DHRS2, HTATIP2, RDH10, CBR4, CTBP1, RDH13, BDH2, HSD11B1L, WWOX, AKR1B10, HSD17B11, HSD17B8, RDH14, BAAT, CDO1, CSAD, ADO, UGT2A1, UGT2A3, UGT2B7, UGT2B4